Glycine, serine and threonine metabolism in Streptococcus pyogenes M1 476
Subsystem of Path2Models BMID000000142726, a genome-scale metabolic model of Streptococcus pyogenes M1 476. It holds 7 reactions and 8 genes.
The model assigns no subsystems; reactions are grouped by the KEGG pathway of their KEGG reaction, so a group may be only a fragment of its pathway. Arrows are two-way because the pipeline did not curate directions.

reaction | equation | compartment | EC | gene rule | PMID
MNXR4195_i: 2-Phospho-D-glycerate 2,3-phosphomutase | 3-phospho-D-glycerate <-> 2-phospho-D-glycerate | intracellular | 5.4.2.1, 5.4.2.4 | M1GAS476_0552 or M1GAS476_1226 or M1GAS476_1583 | -
MNXR2756_i: ATP:(R)-glycerate 3-phosphotransferase | H(+) + 3-phospho-D-glycerate + ADP <-> D-glycerate + ATP | intracellular | 2.7.1.31 | M1GAS476_0314 | -
MNXR4812_i: L-serine ammonia-lyase | NH4(+) + pyruvate <-> L-serine | intracellular | 4.2.1.13, 4.3.1.15, 4.3.1.17, 4.3.1.19 | M1GAS476_1890 or M1GAS476_1891 | -
MNXR2619_i: 5,10-Methylenetetrahydrofolate:glycine hydroxymethyltransferase | (6R)-5,10-methylenetetrahydrofolate + H2O + glycine <-> L-serine + (6S)-5,6,7,8-tetrahydrofolate | intracellular | 2.1.2.1 | M1GAS476_0924 | -
MNXR5465_i: L-Serine:glyoxylate aminotransferase | L-serine + glyoxylate <-> glycine + 3-hydroxypyruvate | intracellular | 2.6.1.45 | M1GAS476_0924 | -
MNXR55550_i: S-aminomethyldihydrolipoylprotein:(6S)-tetrahydrofolate aminomethyltransferase (ammonia-forming) | NH4(+) + dihydrolipoylprotein + (6R)-5,10-methylenetetrahydrofolate <-> (6S)-5,6,7,8-tetrahydrofolate + S(8)-aminomethyldihydrolipoylprotein | intracellular | 2.1.2.10 | M1GAS476_0924 | -
MNXR2572_i: dihydrolipoylprotein:NAD+ oxidoreductase | H(+) + NADH(2-) + lipoylprotein <-> dihydrolipoylprotein + NAD(+) | intracellular | 1.8.1.4 | M1GAS476_0818 | -